L-threonine biosynthesis in an organism or community that the file does not name
Subsystem of Mada106 (Talon-Jost/SynCom), a genome-scale metabolic model of an organism or community that the file does not name. It holds 3 reactions and 2 genes.

1. ATP:L-homoserine O-phosphotransferase (rxn01300_c0), EC 2.7.1.39
   ATP + L-Homoserine -> H+ + ADP + O-Phospho-L-homoserine  (cytosol)
   Genes: gnl_DSMZ_unitig_0_quiver_consensus_822050_822967

2. O-phospho-L-homoserine phosphate-lyase (adding water;L-threonine-forming) (rxn01069_c0), EC 4.2.3.1
   H2O + O-Phospho-L-homoserine <-> Phosphate + L-Threonine  (cytosol)
   Genes: gnl_DSMZ_unitig_0_quiver_consensus_820947_822032

3. O-Phospho-4-hydroxy-L-threonine phospho-lyase (adding water) (rxn03446_c0), EC 4.2.3.1
   H2O + 4-(Phosphonooxy)-threonine <-> Phosphate + 4-Hydroxy-L-threonine  (cytosol)
   Genes: gnl_DSMZ_unitig_0_quiver_consensus_820947_822032